One subsystem of biomass (sysbiolux/ISB705MetabolicNetworkModeling), a genome-scale metabolic model of Homo sapiens: 10 reactions and 6 genes.

1. Dihydoorotic Acid Dehydrogenase (Quinone 10)
   Ubiquinone-1 [mitochondrion] + "4,5-Dihydroorotic acid" [cytosol] -> QH2 [mitochondrion] + Orotic acid [cytosol]
   Genes: DHODH
   MetaNetX MNXR97423

2. Orotate Phosphoribosyltransferase, EC 2.4.2.10
   Pyrophosphate + Orotidylic acid <-> Orotic acid + Phosphoribosyl pyrophosphate  (cytosol)
   Genes: UMPS
   KEGG R01870; MetaNetX MNXR102231

3. Nucleoside-Diphosphate Kinase
   Deoxyadenosine triphosphate + dTDP <-> dADP + Thymidine 5'-triphosphate  (cytosol)
   MetaNetX MNXR103447

4. Pyruvate Kinase, EC 2.7.1.40
   Hydrogen Ion + Phosphoenolpyruvic acid + dTDP <-> Pyruvic acid + Thymidine 5'-triphosphate  (cytosol)
   Genes: PKM

5. Thymidine Kinase
   dGTP + Deoxyuridine <-> Hydrogen Ion + dGDP + dUMP  (cytosol)
   MetaNetX MNXR103518

6. Aspartate Carbamoyltransferase (Reversible), EC 2.1.3.2
   L-Aspartic acid + Carbamoyl phosphate <-> Hydrogen Ion + Phosphate + Ureidosuccinic acid  (cytosol)
   Genes: CAD

7. Dihydroorotase, EC 3.5.2.3
   H2O + "4,5-Dihydroorotic acid" <-> Hydrogen Ion + Ureidosuccinic acid  (cytosol)
   Genes: CAD
   KEGG R01993; MetaNetX MNXR97428

8. Orotidine-5'-Phosphate Decarboxylase, EC 4.1.1.23
   Hydrogen Ion + Orotidylic acid -> CO2 + Uridine 5'-monophosphate  (cytosol)
   Genes: UMPS
   KEGG R00965; MetaNetX MNXR102190

9. DTMP Kinase in Mitochondria, EC 2.7.4.12, 2.7.4.13, 2.7.4.9
   ATP + 5-Thymidylic acid -> ADP + dTDP  (mitochondrion)
   Genes: DTYMK
   KEGG R02094; MetaNetX MNXR97804

10. Carbamoyl-Phosphate Synthase (Glutamine-Hydrolysing), EC 6.3.5.5
   H2O + 2 ATP + L-Glutamine + Hydrogen carbonate -> 2 Hydrogen Ion + L-Glutamic acid + 2 ADP + Phosphate + Carbamoyl phosphate  (cytosol)
   Genes: CPS1 or CPS1
   KEGG R00575; MetaNetX MNXR96485

Genes: CAD, DHODH, UMPS, PKM, DTYMK, CPS1

Subsystem: Pyrimidine synthesis